# Tyrosine metabolism - Thermotoga sp. RQ7
KEGG pathway thr00350
Organism: Thermotoga sp. RQ7 (Prokaryotes > Bacteria > Thermotogota > Thermotoga)
Projected from a reference pathway through KEGG orthologs, so not all of it need apply to this organism.
Class: Metabolism > Amino acid metabolism

## Reactions
- L-Tyrosine <=> 3-(4-Hydroxyphenyl)pyruvate. L-Tyrosine + 2-Oxoglutarate <=> 3-(4-Hydroxyphenyl)pyruvate + L-Glutamate (R00734, EC 2.6.1.1, 2.6.1.9). Catalysed by aspartate aminotransferase: TRQ7_05865, TRQ7_08065; histidinol-phosphate aminotransferase: TRQ7_09120.
- 3,4-Dihydroxyphenylethyleneglycol <=> 3,4-Dihydroxymandelaldehyde. 3,4-Dihydroxyphenylethyleneglycol + NAD+ <=> 3,4-Dihydroxymandelaldehyde + NADH + H+ (R04880, EC 1.1.1.1). Catalysed by alcohol dehydrogenase: TRQ7_04415.
